Pentose and glucuronate interconversions in Wigglesworthia glossinidia brevipalpis
Subsystem of Path2Models BMID000000140879, a genome-scale metabolic model of Wigglesworthia glossinidia brevipalpis. It holds 3 reactions and 3 genes.
The model assigns no subsystems; reactions are grouped by the KEGG pathway of their KEGG reaction, so a group may be only a fragment of its pathway. Arrows are two-way because the pipeline did not curate directions.

- D-xylulose 5-phosphate(2-) <-> D-ribulose 5-phosphate(2-) in the intracellular. D-Ribulose-5-phosphate 3-epimerase (EC 5.1.3.1), encoded by WGLp580. KEGG R01529.
- H(+) + diphosphate(3-) + UDP-D-glucose(2-) <-> H(+) + UTP (3-) + alpha-D-glucose 1-phosphate(2-) in the intracellular. UTP:alpha-D-glucose-1-phosphate uridylyltransferase (EC 2.7.7.9), encoded by WGLp369. KEGG R00289.
- H2O + UDP-D-glucose(2-) + 2 NAD(+) <-> 3 H(+) + 2 NADH(2-) + UDP-alpha-D-glucuronate(3-) in the intracellular. UDP-glucose:NAD+ 6-oxidoreductase (EC 1.1.1.22), encoded by WGLp368. KEGG R00286.

Genes: WGLp580, WGLp369, WGLp368